Arginine and proline metabolism in Lactobacillus delbrueckii subsp. bulgaricus ATCC 11842 = JCM 1002
Subsystem of Lactobacillus delbrueckii subsp. bulgaricus ATCC 11842 (Tjmoutinho/Lactobacillus), a genome-scale metabolic model of Lactobacillus delbrueckii subsp. bulgaricus ATCC 11842 = JCM 1002. It holds 6 reactions and 6 genes.
The model file names no subsystems; reactions are grouped by the subsystem or pathway that their identifiers have in BiGG, VMH, KEGG or MetaCyc, so a group may be only a fragment of its pathway.

1. L-ornithine carboxy-lyase (putrescine-forming), EC 4.1.1.17
   Ornithine + H+ → CO2 + Putrescine  (cytosol)
   Genes: (390333_._7_._peg_._1585 or 390333_._7_._peg_._496) or 390333_._7_._peg_._1124

2. 1-Pyrroline-4-hydroxy-2-carboxylate aminohydrolase (decyclizing), EC 3.5.4.22
   NH3 + 2,5-Dioxopentanoate → H2O + H+ + 1-Pyrroline-4-hydroxy-2-carboxylate  (cytosol)
   Genes: 390333_._7_._peg_._1873 or 390333_._7_._peg_._1874

3. L-glutamate 5-semialdehyde dehydratase (spontaneous)
   L-Glutamate5-semialdehyde → H2O + H+ + 1-Pyrroline-5-carboxylate  (cytosol)

4. gamma-glutamyl-gamma aminobutyric acid dehydrogenase, EC 1.2.1.-
   H2O + NADP + gamma-glutamyl-gamma-butyraldehyde → NADPH + 2 H+ + gamma-Glutamyl-GABA  (cytosol)
   Genes: 390333_._7_._peg_._1206

5. 4-aminobutanal:NAD+ 1-oxidoreductase, EC 1.2.1.-, 1.2.1.19, 1.2.1.3
   H2O + NAD + 4-Aminobutanal → NADH + 2 H+ + GABA  (cytosol)
   Genes: 390333_._7_._peg_._1206

6. rxn05126, EC 1.2.1.-
   H2O + NAD + gamma-glutamyl-gamma-butyraldehyde → NADH + 2 H+ + gamma-Glutamyl-GABA  (cytosol)
   Genes: 390333_._7_._peg_._1206